# One carbon pool by folate - Gluconobacter oxydans DSM 3504
KEGG pathway goy00670
Organism: Gluconobacter oxydans DSM 3504 (Prokaryotes > Bacteria > Alphaproteobacteria > Gluconobacter)
Projected from a reference pathway through KEGG orthologs, so not all of it need apply to this organism.
Class: Metabolism > Metabolism of cofactors and vitamins

## C1-unit interconversion, prokaryotes (module M00140, partly present)
1) Tetrahydrofolate <=> 5,10-Methylenetetrahydrofolate. 5,10-Methylenetetrahydrofolate + Glycine + H2O <=> Tetrahydrofolate + L-Serine (R00945, EC 2.1.2.1). Catalysed by glycine hydroxymethyltransferase: glyA (GLS_c24530).
2) 5,10-Methylenetetrahydrofolate <=> 5,10-Methenyltetrahydrofolate. 5,10-Methylenetetrahydrofolate + NADP+ <=> 5,10-Methenyltetrahydrofolate + NADPH (R01220, EC 1.5.1.5). Catalysed by methylenetetrahydrofolate dehydrogenase (NADP+) / methenyltetrahydrofolate cyclohydrolase: folD (GLS_c08760).
3) 5,10-Methenyltetrahydrofolate <=> 10-Formyltetrahydrofolate. 5,10-Methenyltetrahydrofolate + H2O <=> 10-Formyltetrahydrofolate + H+ (R01655, EC 3.5.4.9). Catalysed by methylenetetrahydrofolate dehydrogenase (NADP+) / methenyltetrahydrofolate cyclohydrolase: folD.
4) 10-Formyltetrahydrofolate <=> Tetrahydrofolate. Reaction R00943. No gene is listed for this step.

## Further reactions
5-Methyltetrahydrofolate <=> Tetrahydrofolate. 5-Methyltetrahydrofolate + L-Homocysteine <=> Tetrahydrofolate + L-Methionine (R00946, EC 2.1.1.13). Catalysed by 5-methyltetrahydrofolate--homocysteine methyltransferase: metH (GLS_c21850).
Tetrahydrofolate <=> 5,10-Methylenetetrahydrofolate. [Protein]-S8-aminomethyldihydrolipoyllysine + Tetrahydrofolate <=> Dihydrolipoylprotein + 5,10-Methylenetetrahydrofolate + Ammonia (R04125, EC 2.1.2.10). Catalysed by glycine cleavage system T protein (aminomethyltransferase): gcvT (GLS_c11640).
5,10-Methylenetetrahydrofolate <=> Tetrahydrofolate. 5,10-Methylenetetrahydrofolate + dUMP + NADPH + H+ <=> Tetrahydrofolate + dTMP + NADP+ (R06613, EC 2.1.1.148). Catalysed by thymidylate synthase (FAD): thyX (GLS_c15440).
5,10-Methylenetetrahydrofolate => 5-Methyltetrahydrofolate. 5-Methyltetrahydrofolate + NAD+ <=> 5,10-Methylenetetrahydrofolate + NADH + H+ (R07168, EC 1.5.1.54). Catalysed by methylenetetrahydrofolate reductase (NADH): metF (GLS_c23580).
5,10-Methenyltetrahydrofolate => Folinic acid. Folinic acid <=> 5,10-Methenyltetrahydrofolate + H2O (R02300, EC 2.1.2.10). Catalysed by glycine cleavage system T protein (aminomethyltransferase): gcvT.
Folinic acid => 5,10-Methenyltetrahydrofolate. ATP + Folinic acid + H+ <=> ADP + Orthophosphate + 5,10-Methenyltetrahydrofolate (R02301, EC 6.3.3.2). Catalysed by 5-formyltetrahydrofolate cyclo-ligase: GLS_c02490.
5,10-Methenyltetrahydrofolate => Tetrahydrofolate. 5'-Phosphoribosylglycinamide + 5,10-Methenyltetrahydrofolate + H2O <=> 5'-Phosphoribosyl-N-formylglycinamide + Tetrahydrofolate (R04326, EC 2.1.2.2). Catalysed by phosphoribosylglycinamide formyltransferase 1: GLS_c20470.
10-Formyltetrahydrofolate => Tetrahydrofolate. 10-Formyltetrahydrofolate + H2O <=> Formate + Tetrahydrofolate (R00944, EC 3.5.1.10). Catalysed by formyltetrahydrofolate deformylase: purU (GLS_c21840).
10-Formyltetrahydrofolate => Tetrahydrofolate. L-Methionyl-tRNA + 10-Formyltetrahydrofolate <=> Tetrahydrofolate + N-Formylmethionyl-tRNA (R03940, EC 2.1.2.9). Catalysed by methionyl-tRNA formyltransferase: fmt (GLS_c19530).
10-Formyltetrahydrofolate <=> Tetrahydrofolate. 10-Formyltetrahydrofolate + 5'-Phosphoribosylglycinamide <=> Tetrahydrofolate + 5'-Phosphoribosyl-N-formylglycinamide (R04325, EC 2.1.2.2). Catalysed by phosphoribosylglycinamide formyltransferase 1: GLS_c20470.
10-Formyltetrahydrofolate <=> Tetrahydrofolate. 10-Formyltetrahydrofolate + 1-(5'-Phosphoribosyl)-5-amino-4-imidazolecarboxamide <=> Tetrahydrofolate + 1-(5'-Phosphoribosyl)-5-formamido-4-imidazolecarboxamide (R04560, EC 2.1.2.3). Catalysed by phosphoribosylaminoimidazolecarboxamide formyltransferase / IMP cyclohydrolase: purH (GLS_c04460).

## Modules complete in this genome
Glycine cleavage system (M00621)
